One subsystem of AGORA2 Escherichia coli EPECa14, a genome-scale metabolic model of Escherichia coli EPECa14, version 2.01: 13 reactions and 11 genes.

1. ATP:Pantothenate 4-Phosphotransferase, EC 2.7.1.33
   ATP + pantetheine <-> ADP + proton + Pantetheine 4-phosphate  (cytosol)
   Genes: 670893.4.2492_7.peg

2. Phosphopantetheine Adenylyltransferase (Ec 2.7.7.3)
   ATP + proton + Pantetheine 4-phosphate -> Dephospho-CoA + Diphosphate  (cytosol)
   Genes: 670893.4.2597_15.peg

3. Dephospho Coenzyme A Kinase, EC 2.7.1.24
   ATP + Dephospho-CoA -> ADP + Coenzyme A + proton  (cytosol)
   Genes: 670893.4.265_12.peg

4. 2 dehydropantoate formaldehyde lyase 3 methyl 2 oxobutanoate forming
   2-Dehydropantoate <-> 3-methyl-2-oxobutanoate + formaldehyde  (cytosol)
   Genes: ECEPECA14_RS14440

5. 3-methyl-2-oxobutanoate hydroxymethyltransferase, EC 2.1.2.11
   3-methyl-2-oxobutanoate + Water + 5,10-Methylenetetrahydrofolate -> 2-Dehydropantoate + 5,6,7,8-Tetrahydrofolate  (cytosol)
   Genes: 670893.4.233.peg

6. 2-dehydropantoate 2-reductase, EC 1.1.1.169
   2-Dehydropantoate + proton + Nicotinamide adenine dinucleotide phosphate - reduced -> Nicotinamide adenine dinucleotide phosphate + (R)-Pantoate  (cytosol)
   Genes: 670893.4.974.peg

7. pantothenate synthase, EC 6.3.2.1
   beta-alanine + ATP + (R)-Pantoate -> AMP + proton + (R)-Pantothenate + Diphosphate  (cytosol)
   Genes: 670893.4.234.peg

8. Pantothenate Kinase, EC 2.7.1.33
   ATP + (R)-Pantothenate -> D-4-Phosphopantothenate + ADP + proton  (cytosol)
   Genes: 670893.4.2492_7.peg

9. Phosphopantothenate-Cysteine Ligase, EC 6.3.2.-, 6.3.2.5
   D-4-Phosphopantothenate + ATP + L-cysteine -> N-((R)-4-Phosphopantothenoyl)-L-cysteine + AMP + proton + Diphosphate  (cytosol)
   Genes: ECEPECA14_RS13775

10. Phosphopantothenoylcysteine Decarboxylase, EC 4.1.1.36
   N-((R)-4-Phosphopantothenoyl)-L-cysteine + proton -> Carbon dioxide + Pantetheine 4-phosphate  (cytosol)
   Genes: 670893.4.2602.peg

11. (R)-4-Phosphopantothenate:L-Cysteine Ligase Ec:6.3.2.5
   D-4-Phosphopantothenate + CTP + L-cysteine -> N-((R)-4-Phosphopantothenoyl)-L-cysteine + CMP + proton + Diphosphate  (cytosol)
   Genes: 670893.4.2602.peg

12. acyl-carrier protein synthase, EC 2.7.8.7
   apoprotein + Coenzyme A -> acyl carrier protein + proton + adenosine 3,5-bismonophosphate(4-)  (cytosol)
   Genes: ECEPECA14_RS16750

13. [acyl-carrier-protein] phosphodiesterase, EC 3.1.4.14
   acyl carrier protein + Water -> apoprotein + proton + Pantetheine 4-phosphate  (cytosol)
   Genes: ECEPECA14_RS00320

Subsystem: CoA synthesis